Pathway: Two-component system - Pseudomonas sp. TCU-HL1
KEGG pathway pset02020
Organism: Pseudomonas sp. TCU-HL1 (Prokaryotes > Bacteria > other Gammaproteobacteria > Pseudomonas)
Projected from a reference pathway through KEGG orthologs, so not all of it need apply to this organism.
Class: Environmental Information Processing > Signal transduction

[Interactions and regulation (reference wiring, genes placed by orthology)]
* Orthophosphate is linked to THL1_5648 [phoR] (relation type not given).
* THL1_5648 [phoR] activates THL1_5647 [phoB] by phosphorylation.
* Magnesium cation is linked to THL1_1797 [phoQ] (relation type not given).
* THL1_1797 [phoQ] activates THL1_1796 [phoP] by phosphorylation.
* Polymyxin B is linked to THL1_1797 [phoQ] (relation type not given).
* Potassium cation is linked to THL1_5473 [envZ] (relation type not given).
* THL1_5473 [envZ] activates THL1_5474 [ompR] by phosphorylation.
* THL1_1792 [rstB] activates THL1_1791 [rstA] by phosphorylation.
* THL1_415 [creC] activates THL1_414 [creB] by phosphorylation.
* THL1_3900 [cpxR] induces expression of THL1_4312 [degP].
* THL1_1779 [sdiA] activates THL1_2497 [uvrY]/THL1_2854 [uvrY].
* THL1_4279 [csrA] induces expression of THL1_4507 [barA]/THL1_1228 [barA].
* THL1_4507 [barA]/THL1_1228 [barA] activates THL1_2497 [uvrY]/THL1_2854 [uvrY] by phosphorylation.
* Copper is linked to THL1_2571 [cusS]/THL1_3394 [cusS] (relation type not given).
* THL1_2571 [cusS]/THL1_3394 [cusS] activates THL1_2570 [cusR]/THL1_3393 [cusR] by phosphorylation.
* THL1_2570 [cusR]/THL1_3393 [cusR] induces expression of THL1_2636 [cusB] and THL1_2635 [cusA].
* THL1_5035 [evgS]/THL1_2081 [evgS]/THL1_367 [evgS] activates THL1_366 [evgA]/THL1_369 [evgA]/THL1_2080 [evgA] by phosphorylation.
* L-Noradrenaline/L-Adrenaline activates THL1_4056 [qseC]/THL1_2713 [qseC].
* THL1_4056 [qseC]/THL1_2713 [qseC] activates THL1_4055 [qseB]/THL1_2712 [qseB] by phosphorylation.
* THL1_4055 [qseB]/THL1_2712 [qseB] induces expression of THL1_3976 [fliC], THL1_3946 [fliA] and THL1_5220 [motA]/THL1_3941 [motA].
* Potassium cation activates THL1_2251 [kdpD].
* THL1_2251 [kdpD] activates THL1_2252 [kdpE] by phosphorylation.
* THL1_2252 [kdpE] induces expression of THL1_2248 [kdpA], THL1_2249 [kdpB], THL1_2250 [kdpC] and THL1_2247 [kdpF].
* THL1_4321 [tctE] activates THL1_4322 [tctD] by phosphorylation.
* THL1_4322 [tctD] induces expression of THL1_4326 [tctA]/THL1_1949 [tctA], THL1_4325 [tctB]/THL1_1950 [tctB] and THL1_4324 [tctC]/THL1_1951 [tctC].
* THL1_5097 [pprA] activates THL1_5100 [pprB] by phosphorylation.
* THL1_5100 [pprB] induces expression of THL1_5590 [fimD]/THL1_370 [fimD], THL1_1925 [flp]/THL1_5110 [flp] and THL1_1928 [cpaB] group (THL1_1928 [cpaB], THL1_5109 [cpaB], THL1_1236 [cpaC], THL1_1929 [cpaC], THL1_5108 [cpaC], THL1_1934 [cpaE], THL1_5107 [cpaE], THL1_1234 [cpaF], THL1_1935 [cpaF], THL1_5106 [cpaF], THL1_1233 [tadB], THL1_1936 [tadB], THL1_5105 [tadB], THL1_1232 [tadC], THL1_1937 [tadC], THL1_5104 [tadC], THL1_5103 [tadD], THL1_5101 [tadG]).
* Zinc cation/Lead is linked to THL1_2775 [zraS]/THL1_5012 [zraS] (relation type not given).
* THL1_2775 [zraS]/THL1_5012 [zraS] activates THL1_649 [zraR]/THL1_4899 [zraR] by phosphorylation.
* Nitrogen is linked to THL1_5377 [glnL] (relation type not given).
* THL1_5377 [glnL] activates THL1_5378 [glnG] by phosphorylation.
* THL1_5378 [glnG] induces expression of THL1_5374 [glnA] group (THL1_5374 [glnA], THL1_5710 [glnA], THL1_3180 [glnA], THL1_4019 [glnA], THL1_186 [glnA], THL1_188 [glnA], THL1_453 [glnA], THL1_1492 [glnA], THL1_1616 [glnA]).
* THL1_4982 [atoC]/THL1_5011 [atoC] induces expression of THL1_3228 [atoE] and THL1_5072 [ACAT] group (THL1_5072 [ACAT], THL1_4177 [ACAT], THL1_3167 [ACAT], THL1_1418 [ACAT], THL1_1428 [ACAT], THL1_2275 [ACAT], THL1_3229 [ACAT], THL1_3486 [ACAT], THL1_4220 [ACAT], THL1_4239 [ACAT], THL1_4793 [ACAT]).
* Succinate/(S)-Malate/L-Aspartate is linked to THL1_5719 [dctB]/THL1_5443 [dctB] (relation type not given).
* THL1_5719 [dctB]/THL1_5443 [dctB] activates THL1_5720 [dctD]/THL1_5444 [dctD] by phosphorylation.
* THL1_5720 [dctD]/THL1_5444 [dctD] induces expression of THL1_1800 [dctA]/THL1_3208 [dctA].
* THL1_993 [pilS] activates the complex of THL1_992 [pilR] + THL1_1073 [rpoN] by phosphorylation.
* The complex of THL1_992 [pilR] + THL1_1073 [rpoN] induces expression of THL1_1017 [pilA].
* THL1_83 [kinB] activates THL1_84 [algB] by phosphorylation.
* THL1_84 [algB] induces expression of THL1_3804 [algD]/THL1_1268 [algD].
* L-Noradrenaline/L-Adrenaline is linked to THL1_4056 [qseC]/THL1_2713 [qseC] (relation type not given).
* The complex of THL1_301 [pilJ] + THL1_303 [chpA] + THL1_300 [pilI] activates THL1_298 [pilG] and THL1_299 [pilH] by phosphorylation.
* The complex of THL1_3943 [cheA]/THL1_1441 [cheA]/THL1_593 [cheA] + THL1_1878 [aer] group (THL1_1878 [aer], THL1_3805 [aer], THL1_2528 [mcp], THL1_4720 [mcp], THL1_5575 [mcp], THL1_2622 [mcp], THL1_2864 [mcp], THL1_3170 [mcp], THL1_643 [mcp], THL1_1025 [mcp], THL1_1295 [mcp], THL1_1406 [mcp], THL1_1439 [mcp], THL1_1443 [mcp], THL1_1541 [mcp], THL1_2899 [mcp], THL1_2300 [mcp], THL1_2443 [mcp], THL1_2445 [mcp], THL1_3251 [mcp], THL1_3346 [mcp], THL1_3465 [mcp], THL1_4250 [mcp], THL1_4805 [mcp], THL1_5113 [mcp]) + THL1_3937 [cheW] group (THL1_3937 [cheW], THL1_3938 [cheW], THL1_591 [cheW], THL1_589 [cheW], THL1_1440 [cheW]) activates THL1_3945 [cheY]/THL1_1442 [cheY], THL1_3942 [cheB]/THL1_594 [cheB]/THL1_1436 [cheB] and THL1_4012 [cheV]/THL1_2117 [cheV] by phosphorylation.
* THL1_3942 [cheB]/THL1_594 [cheB]/THL1_1436 [cheB] inhibits THL1_1878 [aer] group by demethylation.
* THL1_590 [cheR]/THL1_4011 [cheR]/THL1_1438 [cheR] activates THL1_1878 [aer] group by methylation.
* The complex of THL1_4626 [wspA] + THL1_4625 [wspB]/THL1_4623 [wspD] + THL1_4622 [wspE] activates THL1_4620 [wspR] and THL1_4621 [wspF] by phosphorylation.
* THL1_4621 [wspF] inhibits THL1_4626 [wspA] by demethylation.
* THL1_4620 [wspR] is linked to 3',5'-Cyclic diGMP (relation type not given).
* THL1_303 [chpA] activates THL1_304 [chpB] by phosphorylation.
* THL1_304 [chpB] inhibits THL1_301 [pilJ] by demethylation.
* THL1_302 [pilK] activates THL1_301 [pilJ] by methylation.
* THL1_4624 [wspC] activates THL1_4626 [wspA] by methylation.
* THL1_5537 [algZ] activates THL1_5536 [algR] by phosphorylation.
* THL1_5536 [algR] induces expression of THL1_3804 [algD]/THL1_1268 [algD].
* THL1_3970 [flrA]/THL1_1962 [flrA] induces expression of THL1_3969 [flrB].
* THL1_3969 [flrB] activates THL1_3968 [flrC] by phosphorylation.
* THL1_1073 [rpoN] induces expression of THL1_3969 [flrB].
* THL1_1073 [rpoN] induces expression of THL1_3839 [aauS].
* THL1_3839 [aauS] activates THL1_3840 [aauR] by phosphorylation.
* THL1_3840 [aauR] induces expression of THL1_3838 [gltL], THL1_3837 [gltK], THL1_3836 [gltJ] and THL1_3835 [gltI].
* L-Glutamate is linked to THL1_3839 [aauS] (relation type not given).
* THL1_1051 [regB] activates THL1_1052 [regA] by phosphorylation.
* THL1_1052 [regA] induces expression of THL1_644 [CYC], THL1_1108 [UQCRFS1], THL1_1109 [CYTB], THL1_1110 [CYC1], THL1_3807 [ccoN]/THL1_938 [ccoN]/THL1_3811 [ccoN], THL1_3808 [ccoO]/THL1_3812 [ccoO], THL1_3809 [ccoQ]/THL1_3813 [ccoQ], THL1_3810 [ccoP]/THL1_3814 [ccoP], THL1_932 [cydA] and THL1_933 [cydB].
* THL1_2326 [sagS] activates THL1_3959 [hptB] by phosphorylation.
* THL1_3959 [hptB] activates THL1_3960 [hsbR] by phosphorylation.
* THL1_3960 [hsbR] inhibits THL1_3961 [hsbA] by phosphorylation.
* THL1_3961 [hsbA] inhibits THL1_4014 [flgM].
* THL1_4014 [flgM] inhibits THL1_3946 [fliA].
* THL1_2201 [two-component system, sensor histidine kinase] activates THL1_3959 [hptB] by phosphorylation.
* THL1_2840 [two-component system, sensor histidine kinase] activates THL1_3959 [hptB] by phosphorylation.

[Genes]
* THL1_5648: histidine kinase [K07636; EC 2.7.13.3]
* THL1_5647: PhoB family transcriptional regulator [K07657]
* THL1_5657: phosphate-binding protein [K02040]
* THL1_3159: membrane protein [K02040]
* THL1_1797: histidine kinase [K07637; EC 2.7.13.3]
* THL1_1796: transcriptional regulatory protein PhoP [K07660]
* THL1_5473: ATPase [K07638; EC 2.7.13.3]
* THL1_5474: chemotaxis protein CheY [K07659]
* THL1_3900: chemotaxis protein CheY [K07662]
* THL1_1792: histidine kinase [K07639; EC 2.7.13.3]
* THL1_1791: chemotaxis protein CheY [K07661]
* THL1_4312: serine peptidase [K04771; EC 3.4.21.107]
* THL1_415: histidine kinase [K07641; EC 2.7.13.3]
* THL1_414: transcriptional regulator [K07663]
* THL1_3137: multidrug efflux pump membrane fusion protein [K07799]
* THL1_3136: multidrug efflux pump membrane protein [K07788]
* THL1_3135: acriflavine resistance protein B [K07789]
* THL1_2571: ATPase [K07644; EC 2.7.13.3]
* THL1_3394: ATPase [K07644; EC 2.7.13.3]
* THL1_2570: transcriptional regulator [K07665]
* THL1_3393: transcriptional regulator [K07665]
* THL1_2636: hypothetical protein [K07798]
* THL1_2635: hypothetical protein [K07787]
* THL1_4056: histidine kinase [K07645; EC 2.7.13.3]
* THL1_2713: two-component sensor [K07645; EC 2.7.13.3]
* THL1_4055: XRE family transcriptional regulator [K07666]
* THL1_2712: chemotaxis protein CheY [K07666]
* THL1_3976: branched-chain alpha-keto acid dehydrogenase subunit E2 [K02406]
* THL1_3946: flagellar biosynthesis sigma factor [K02405]
* THL1_5220: flagellar motor protein MotA [K02556]
* THL1_3941: flagellar motor protein [K02556]
* THL1_2251: histidine kinase [K07646; EC 2.7.13.3]
* THL1_2252: transcriptional regulator [K07667]
* THL1_2248: potassium-transporting ATPase subunit A [K01546]
* THL1_2249: potassium-transporting ATPase subunit B [K01547; EC 7.2.2.6]
* THL1_2250: ATPase [K01548]
* THL1_2247: potassium ABC transporter ATPase [K01545]
* THL1_4321: histidine kinase [K07649; EC 2.7.13.3]
* THL1_4322: transcriptional regulator [K07774]
* THL1_4326: tripartite tricarboxylate transporter TctA [K07793]
* THL1_1949: tricarboxylate transporter [K07793]
* THL1_4325: membrane protein [K07794]
* THL1_1950: tripartite tricarboxylate transporter TctB [K07794]
* THL1_4324: tricarboxylic transport membrane protein [K07795]
* THL1_1951: tricarboxylate transporter [K07795]
* THL1_57: hypothetical protein [K02259; EC 1.17.99.9]
* THL1_1: chromosomal replication initiator proteinDnaA [K02313]
* THL1_4513: membrane protein [K14205; EC 2.3.2.3]
* THL1_480: porin [K18093; EC 3.4.21.-]
* THL1_2183: porin [K18093; EC 3.4.21.-]
* THL1_4479: porin [K18093; EC 3.4.21.-]
* THL1_4234: hypothetical protein [K01644; EC 4.1.3.34]
* THL1_5537: alginate O-acetyltransferase [K08082; EC 2.7.13.3]
* THL1_5536: transcriptional regulator [K08083]
* THL1_3804: GDP-mannose 6-dehydrogenase [K00066; EC 1.1.1.132]
* THL1_1268: GDP-mannose dehydrogenase [K00066; EC 1.1.1.132]
* THL1_1508: signal transduction histidine kinase [K07684]
* THL1_2853: histidine kinase [K07675; EC 2.7.13.3]
* THL1_5034: LuxR family transcriptional regulator [K07687]
* THL1_4507: chemotaxis protein CheY [K07678; EC 2.7.13.3]
* THL1_1228: hypothetical protein [K07678; EC 2.7.13.3]
* THL1_2497: chemotaxis protein CheY [K07689]
* THL1_2854: transcriptional regulator [K07689]
* THL1_1779: LuxR family transcriptional regulator [K07782]
* THL1_4279: carbon storage regulator-like protein [K03563]
* THL1_5035: hpt domain protein [K07679; EC 2.7.13.3]
* THL1_2081: hypothetical protein [K07679; EC 2.7.13.3]
* THL1_367: chemotaxis protein CheY [K07679; EC 2.7.13.3]
* THL1_366: LuxR family transcriptional regulator [K07690]
* THL1_369: LuxR family transcriptional regulator [K07690]
* THL1_2080: LuxR family transcriptional regulator [K07690]
* THL1_2598: class C beta-lactamase [K01467; EC 3.5.2.6]
* THL1_5097: histidine kinase [K27076; EC 2.7.13.3]
* THL1_5100: LuxR family transcriptional regulator [K27077]
* THL1_5590: usher CupC3 [K07347]
* THL1_370: fimbrial protein [K07347]
* THL1_1925: pilus assembly protein PilA [K02651]
* THL1_5110: hypothetical protein [K02651]
* THL1_1928: pilus assembly protein CpaB [K02279]
* THL1_5109: Flp pilus assembly protein CpaB [K02279]
* THL1_1236: type II and III secretion system protein [K02280]
* THL1_1929: type II/IV secretion system secretin RcpA/CpaC, associated with Flp pilus assembly [K02280]
* THL1_5108: secretin [K02280]
* THL1_1934: chemotaxis protein CheY [K02282]
* THL1_5107: protein TadZ [K02282]
* THL1_1234: type II secretion system protein E [K02283; EC 7.4.2.8]
* THL1_1935: pilus assembly protein CpaF [K02283; EC 7.4.2.8]
* THL1_5106: type II/IV secretion system protein [K02283; EC 7.4.2.8]
* THL1_1233: Flp pilus assembly protein TadB [K12510]
* THL1_1936: secretion system protein [K12510]
* THL1_5105: type II secretion system protein F [K12510]
* THL1_1232: type II secretion system protein [K12511]
* THL1_1937: type II secretion system protein [K12511]
* THL1_5104: type II secretion system protein F [K12511]
* THL1_5103: hypothetical protein [K27079]
* THL1_5101: hypothetical protein [K27080]
* THL1_4572: (protein-PII) uridylyltransferase [K00990; EC 2.7.7.59]
* THL1_5377: histidine kinase [K07708; EC 2.7.13.3]
* THL1_5378: nitrogen regulation protein NR(I) [K07712]
* THL1_5374: glutamine synthetase [K01915; EC 6.3.1.2]
* THL1_5710: glutamine synthetase [K01915; EC 6.3.1.2]
* THL1_3180: glutamine synthetase [K01915; EC 6.3.1.2]
* THL1_4019: glutamate--ammonia ligase [K01915; EC 6.3.1.2]
* THL1_186: gamma-glutamylputrescine synthetase [K01915; EC 6.3.1.2]
* THL1_188: glutamine synthetase [K01915; EC 6.3.1.2]
* THL1_453: glutamine synthetase [K01915; EC 6.3.1.2]
* THL1_1492: glutamine synthetase [K01915; EC 6.3.1.2]
* THL1_1616: glutamine synthetase [K01915; EC 6.3.1.2]
* THL1_2775: histidine kinase [K07709; EC 2.7.13.3]
* THL1_5012: histidine kinase [K07709; EC 2.7.13.3]
* THL1_649: Fis family transcriptional regulator [K07713]
* THL1_4899: Fis family transcriptional regulator [K07713]
* THL1_4982: Fis family transcriptional regulator [K07714]
* THL1_5011: transcriptional regulator [K07714]
* THL1_3228: Short chain fatty acid transporter [K02106]
* THL1_5072: acetyl-CoA acetyltransferase [K00626; EC 2.3.1.9]
* THL1_4177: beta-ketothiolase [K00626; EC 2.3.1.9]
* THL1_3167: acetyl-CoA acetyltransferase [K00626; EC 2.3.1.9]
* THL1_1418: acetyl-CoA acetyltransferase [K00626; EC 2.3.1.9]
* THL1_1428: acetyl-CoA acetyltransferase [K00626; EC 2.3.1.9]
* THL1_2275: 3-ketoacyl-CoA thiolase [K00626; EC 2.3.1.9]
* THL1_3229: acetyl-CoA acetyltransferase [K00626; EC 2.3.1.9]
* THL1_3486: beta-ketothiolase [K00626; EC 2.3.1.9]
* THL1_4220: 3-ketoacyl-CoA thiolase [K00626; EC 2.3.1.9]
* THL1_4239: acetyl-CoA acetyltransferase [K00626; EC 2.3.1.9]
* THL1_4793: acetyl-CoA acetyltransferase [K00626; EC 2.3.1.9]
* THL1_5719: cytochrome C biogenesis protein CcmE [K10125; EC 2.7.13.3]
* THL1_5443: ATPase [K10125; EC 2.7.13.3]
* THL1_5720: C4-dicarboxylate ABC transporter [K10126]
* THL1_5444: Fis family transcriptional regulator [K10126]
* THL1_1800: C4-dicarboxylate transporter [K11103]
* THL1_3208: C4-dicarboxylate transporter [K11103]
* THL1_993: histidine kinase [K02668; EC 2.7.13.3]
* THL1_992: type 4 fimbriae expression regulatory protein PilR [K02667]
* THL1_1073: RNA polymerase factor sigma-54 [K03092]
* THL1_1017: pilus assembly protein PilA [K02650]
* THL1_83: histidine kinase [K11383; EC 2.7.13.3]
* THL1_84: alginate biosynthesis transcriptional regulator AlgB [K11384]
* THL1_590: hypothetical protein [K00575; EC 2.1.1.80]
* THL1_4011: chemotaxis protein [K00575; EC 2.1.1.80]
* THL1_1438: chemotaxis protein CheR [K00575; EC 2.1.1.80]
* THL1_2528: methyl-accepting chemotaxis transducer [K03406]
* THL1_4720: chemotaxis protein [K03406]
* THL1_5575: methyl-accepting chemotaxis transducer [K03406]
* THL1_2622: chemotaxis protein [K03406]
* THL1_2864: chemotaxis protein [K03406]
* THL1_3170: methyl-accepting chemotaxis transducer [K03406]
* THL1_643: chemotaxis protein component [K03406]
* THL1_1025: chemotaxis protein [K03406]
* THL1_1295: chemotaxis protein [K03406]
* THL1_1406: chemotaxis protein [K03406]
* THL1_1439: chemotaxis protein [K03406]
* THL1_1443: hypothetical protein [K03406]
* THL1_1541: hypothetical protein [K03406]
* THL1_2899: chemotaxis protein [K03406]
* THL1_2300: chemotaxis protein [K03406]
* THL1_2443: chemotaxis protein [K03406]
* THL1_2445: methyl-accepting chemotaxis transducer [K03406]
* THL1_3251: methyl-accepting chemotaxis transducer [K03406]
* THL1_3346: chemotaxis protein [K03406]
* THL1_3465: chemotaxis protein [K03406]
* THL1_4250: hypothetical protein [K03406]
* THL1_4805: chemotaxis transducer [K03406]
* THL1_5113: methyl-accepting chemotaxis protein [K03406]
* THL1_1878: aerotaxis receptor [K03776]
* THL1_3805: chemotaxis protein [K03776]
* THL1_3937: Positive regulator of CheA protein activity (CheW) [K03408]
* THL1_3938: chemotaxis protein CheW [K03408]
* THL1_591: hypothetical protein [K03408]
* THL1_589: hypothetical protein [K03408]
* THL1_1440: chemotaxis protein CheW [K03408]
* THL1_3943: signal transduction histidine kinase [K03407; EC 2.7.13.3]
* THL1_1441: chemotaxis protein CheA [K03407; EC 2.7.13.3]
* THL1_593: chemotaxis protein CheA [K03407; EC 2.7.13.3]
* THL1_3945: chemotaxis protein CheY [K03413]
* THL1_1442: chemotaxis protein CheY [K03413]
* THL1_3942: transcriptional regulator [K03412; EC 3.1.1.61, 3.5.1.44]
* THL1_594: hypothetical protein [K03412; EC 3.1.1.61, 3.5.1.44]
* THL1_1436: chemotaxis protein [K03412; EC 3.1.1.61, 3.5.1.44]
* THL1_4012: chemotaxis protein CheW [K03415]
* THL1_2117: chemotaxis protein [K03415]
* THL1_302: methyltransferase [K02661]
* THL1_301: chemotaxis protein [K02660]
* THL1_300: twitching motility protein PilI [K02659]
* THL1_303: histidine kinase [K06596]
* THL1_298: twitching motility proteinPilG [K02657]
* THL1_299: chemotaxis protein CheY [K02658]
* THL1_304: transcriptional regulator [K06597]
* THL1_305: chemotaxis protein [K06598]
* THL1_4624: methyltransferase [K13486]
* THL1_4626: chemotaxis protein [K13487]
* THL1_4625: chemotaxis protein CheW [K13488]
* THL1_4623: chemotaxis protein CheW [K13489]
* THL1_4622: two-component hybrid sensor and regulator [K13490]
* THL1_4621: transcriptional regulator [K13491; EC 3.1.1.61]
* THL1_4620: diguanylate cyclase [K11444; EC 2.7.7.65]
* THL1_1597: LuxR family transcriptional regulator [K14987]
* THL1_3970: ATPase AAA [K10941]
* THL1_1962: transcriptional regulator [K10941]
* THL1_3969: histidine kinase [K10942; EC 2.7.13.3]
* THL1_3968: Fis family transcriptional regulator [K10943]
* THL1_3839: histidine kinase [K17060; EC 2.7.13.3]
* THL1_3840: transcriptional regulator [K17061]
* THL1_3838: amino acid ABC transporter ATP-binding protein [K10004; EC 7.4.2.1]
* THL1_3837: amino acid ABC transporter permease [K10002]
* THL1_3836: amino acid ABC transporter permease [K10003]
* THL1_3835: ABC transporter [K10001]
* THL1_129: Crp/Fnr family transcriptional regulator [K10914]
* THL1_671: cyclic AMP receptor protein [K10914]
* THL1_2253: glutaminase [K01425; EC 3.5.1.2]
* THL1_1051: histidine kinase [K15011; EC 2.7.13.3]
* THL1_1052: transcriptional regulator [K15012]
* THL1_1108: ubiquinol-cytochrome C reductase [K00411; EC 7.1.1.8]
* THL1_1109: Ubiquinol--cytochrome c reductase cytochrome B subunit [K00412]
* THL1_1110: cytochrome C [K00413]
* THL1_644: cytochrome c2 [K08738]
* THL1_3807: cbb3-type cytochrome c oxidase subunit I [K00404; EC 7.1.1.9]
* THL1_938: cbb3-type cytochrome c oxidase subunit I [K00404; EC 7.1.1.9]
* THL1_3811: cbb3-type cytochrome c oxidase subunit I [K00404; EC 7.1.1.9]
* THL1_3808: cbb3-type cytochrome c oxidase subunit II [K00405]
* THL1_3812: cbb3-type cytochrome c oxidase subunit II [K00405]
* THL1_3809: cytochrome oxidase [K00407]
* THL1_3813: cytochrome oxidase [K00407]
* THL1_3810: cytochrome Cbb3 [K00406]
* THL1_3814: cytochrome Cbb3 [K00406]
* THL1_932: cytochrome D ubiquinol oxidase subunit I [K00425; EC 7.1.1.7]
* THL1_933: ubiquinol oxidase subunit II [K00426; EC 7.1.1.7]
* THL1_5240: channel protein TolC [K12340]
* THL1_1401: hypothetical protein [K19620]
* THL1_795: capsular polysaccharide biosynthesis protein [K01991]
* THL1_810: phosphotyrosine protein phosphatase [K25307; EC 3.1.3.48]
* THL1_2163: protein-tyrosine phosphatase [K25307; EC 3.1.3.48]
* THL1_809: tyrosine protein kinase [K16692; EC 2.7.10.3]
* THL1_804: UDP-N-acetylglucosamine 2-epimerase [K01791; EC 5.1.3.14]
* THL1_803: UDP-N-acetyl-D-mannosaminuronic acid dehydrogenase [K02472; EC 1.1.1.336]
* THL1_4735: RNA polymerase sigma factor [K23514]
* THL1_2336: RNA polymerase ECF-type sigma factor [K23514]
* THL1_736: RNA polymerase sigma factor [K23514]
* THL1_2335: amino acid ABC transporter substrate-binding protein [K07165]
* THL1_4736: membrane protein [K07165]
* THL1_4046: glycerol-3-phosphate ABC transporter substrate-binding protein [K07165]
* THL1_2780: hypothetical protein [K07165]
* THL1_735: peptide ABC transporter substrate-bindingprotein [K07165]
* THL1_2326: histidine kinase [K20973; EC 2.7.13.3]
* THL1_2201: histidine kinase [K20974; EC 2.7.13.3]
* THL1_2840: ATPase [K20975; EC 2.7.13.3]
* THL1_3959: histidine kinase [K20976]
* THL1_3960: chemotaxis protein CheY [K20977]
* THL1_3961: anti-anti-sigma factor [K20978]
* THL1_4014: flagellar biosynthesis protein FlgM [K02398]
